Fatty Acid Biosynthesis FASII in Chlamydia pneumoniae AR39
Subsystem of Chlamydophila pneumoniae AR39 SEED model (ModelSEED/ProjectNotebooks), a genome-scale metabolic model of Chlamydia pneumoniae AR39. It holds 33 reactions and 13 genes.

- NADP + (R)-3-Hydroxydecanoyl-[acyl-carrier protein] <-> NADPH + H+ + 3-oxodecanoyl-acp in the cytosol. (3R)-3-Hydroxydecanoyl-[acyl-carrier-protein]:NADP+ oxidoreductase (EC 1.1.1.100), encoded by peg.452.
- (R)-3-Hydroxyoctanoyl-[acyl-carrier protein] <-> H2O + (2E)-Octenoyl-[acp] in the cytosol. (3R)-3-Hydroxybutanoyl-[acyl-carrier-protein] hydro-lyase (EC 2.3.1.85), encoded by peg.94.
- NADH + H+ + (2E)-Octenoyl-[acp] -> NAD + Octanoyl-ACP in the cytosol. Octanoyl-[acyl-carrier protein]:malonyl-CoA (EC 1.3.1.9), encoded by peg.341.
- H+ + Octanoyl-ACP + Malonyl-acyl-carrierprotein- -> CO2 + 3-oxodecanoyl-acp + ACP in the cytosol. Octanoyl-[acyl-carrier protein]:malonyl-[acyl-carrier-protein] (EC 2.3.1.41), encoded by peg.450 and peg.911.
- CoA + apo-ACP <-> Adenosine 3-5-bisphosphate + ACP in the cytosol. CoA:apo-[acyl-carrier-protein] pantetheinephosphotransferase (EC 2.7.8.7), encoded by peg.433.
- Acetyl-CoA + ACP <-> CoA + Acetyl-ACP in the cytosol. acetyl-CoA:[acyl-carrier-protein] S-acetyltransferase (EC 2.3.1.38), encoded by peg.450 and peg.911.
- H+ + Malonyl-acyl-carrierprotein- + Acetyl-ACP -> CO2 + Acetoacetyl-ACP + ACP in the cytosol. Acyl-[acyl-carrier-protein]:malonyl-[acyl-carrier-protein] (EC 2.3.1.41), encoded by peg.450 and peg.911.
- NADP + (R)-3-Hydroxybutanoyl-[acyl-carrier protein] <-> NADPH + H+ + Acetoacetyl-ACP in the cytosol. (3R)-3-Hydroxybutanoyl-[acyl-carrier protein]:NADP+ oxidoreductase (EC 1.1.1.100), encoded by peg.452.
- Malonyl-CoA + ACP <-> CoA + Malonyl-acyl-carrierprotein- in the cytosol. malonyl-ACP:[acyl-carrier-protein] transferase (EC 2.3.1.0), encoded by peg.451.
- H+ + Myristoyl-ACP + Malonyl-acyl-carrierprotein- -> CO2 + 3-oxohexadecanoyl-acp + ACP in the cytosol. Tetradecanoyl-[acyl-carrier protein]:malonyl-[acyl-carrier-protein] (EC 2.3.1.41), encoded by peg.450 and peg.911.
- NADP + R-3-hydroxypalmitoyl-acyl-carrierprotein- <-> NADPH + H+ + 3-oxohexadecanoyl-acp in the cytosol. (3R)-3-Hydroxypalmitoyl-[acyl-carrier-protein]:NADP+ oxidoreductase (EC 1.1.1.100), encoded by peg.452.
- H+ + Hexanoyl-ACP + Malonyl-acyl-carrierprotein- -> CO2 + 3-oxooctanoyl-acp + ACP in the cytosol. hexanoyl-[acyl-carrier protein]:malonyl-[acyl-carrier-protein] (EC 2.3.1.41), encoded by peg.450 and peg.911.
- NADP + (R)-3-Hydroxyoctanoyl-[acyl-carrier protein] <-> NADPH + H+ + 3-oxooctanoyl-acp in the cytosol. (3R)-3-Hydroxyoctanoyl-[acyl-carrier-protein]:NADP+ oxidoreductase (EC 1.1.1.100), encoded by peg.452.
- H+ + Dodecanoyl-ACP + Malonyl-acyl-carrierprotein- -> CO2 + 3-oxotetradecanoyl-acp + ACP in the cytosol. dodecanoyl-[acyl-carrier-protein]:malonyl-[acyl-carrier-protein] (EC 2.3.1.41), encoded by peg.450 and peg.911.
- NADP + HMA <-> NADPH + H+ + 3-oxotetradecanoyl-acp in the cytosol. (3R)-3-Hydroxytetradecanoyl-[acyl-carrier-protein]:NADP+ (EC 1.1.1.100), encoded by peg.452.
- H+ + Decanoyl-ACP + Malonyl-acyl-carrierprotein- -> CO2 + 3-oxododecanoyl-acp + ACP in the cytosol. Decanoyl-[acyl-carrier protein]:malonyl-[acyl-carrier-protein] (EC 2.3.1.41), encoded by peg.450 and peg.911.
- NADP + D-3-Hydroxydodecanoyl-[acp] <-> NADPH + H+ + 3-oxododecanoyl-acp in the cytosol. (3R)-3-Hydroxydodecanoyl-[acyl-carrier-protein]:NADP+ oxidoreductase (EC 1.1.1.100), encoded by peg.452.
- H+ + Butyryl-ACP + Malonyl-acyl-carrierprotein- -> CO2 + 3-Oxohexanoyl-[acp] + ACP in the cytosol. butyryl-[acyl-carrier protein]:malonyl-[acyl-carrier-protein] (EC 2.3.1.41), encoded by peg.450 and peg.911.
- NADP + D-3-Hydroxyhexanoyl-[acp] <-> NADPH + H+ + 3-Oxohexanoyl-[acp] in the cytosol. (3R)-3-Hydroxyhexanoyl-[acyl-carrier-protein]:NADP+ oxidoreductase (EC 1.1.1.100), encoded by peg.452.
- (R)-3-Hydroxydecanoyl-[acyl-carrier protein] <-> H2O + (2E)-Decenoyl-[acp] in the cytosol. (3R)-3-Hydroxybutanoyl-[acyl-carrier-protein] hydro-lyase (EC 2.3.1.85), encoded by peg.94.
- NADH + H+ + (2E)-Decenoyl-[acp] -> NAD + Decanoyl-ACP in the cytosol. Decanoyl-[acyl-carrier protein]:malonyl-CoA (EC 1.3.1.9), encoded by peg.341.
- D-3-Hydroxyhexanoyl-[acp] <-> H2O + (2E)-Hexenoyl-[acp] in the cytosol. (3R)-3-Hydroxybutanoyl-[acyl-carrier-protein] hydro-lyase (EC 2.3.1.85), encoded by peg.94.
- NADH + H+ + (2E)-Hexenoyl-[acp] -> NAD + Hexanoyl-ACP in the cytosol. Hexanoyl-[acyl-carrier protein]:malonyl-CoA (EC 1.3.1.9), encoded by peg.341.
- R-3-hydroxypalmitoyl-acyl-carrierprotein- <-> H2O + (2E)-Hexadecenoyl-[acp] in the cytosol. (3R)-3-Hydroxypalmitoyl-[acyl-carrier-protein] hydro-lyase (EC 2.3.1.85), encoded by peg.94.
- NADH + H+ + (2E)-Hexadecenoyl-[acp] -> NAD + hexadecanoyl-acp in the cytosol. Hexadecanoyl-[acyl-carrier protein]:malonyl-CoA (EC 1.3.1.9), encoded by peg.341.
- (R)-3-Hydroxybutanoyl-[acyl-carrier protein] <-> H2O + But-2-enoyl-[acyl-carrier protein] in the cytosol. (3R)-3-Hydroxybutanoyl-[acyl-carrier-protein] hydro-lyase (EC 4.2.1.58), encoded by peg.94.
- NADH + H+ + But-2-enoyl-[acyl-carrier protein] -> NAD + Butyryl-ACP in the cytosol. Butyryl-[acyl-carrier protein]:malonyl-CoA (EC 1.3.1.9), encoded by peg.341.
- D-3-Hydroxydodecanoyl-[acp] <-> H2O + (2E)-Dodecenoyl-[acp] in the cytosol. (3R)-3-Hydroxybutanoyl-[acyl-carrier-protein] hydro-lyase (EC 2.3.1.85), encoded by peg.94.
- NADH + H+ + (2E)-Dodecenoyl-[acp] -> NAD + Dodecanoyl-ACP in the cytosol. Dodecanoyl-[acyl-carrier protein]:malonyl-CoA (EC 1.3.1.9), encoded by peg.341.
- HMA <-> H2O + (2E)-Tetradecenoyl-[acp] in the cytosol. (3R)-3-Hydroxypalmitoyl-[acyl-carrier-protein] hydro-lyase (EC 2.3.1.85), encoded by peg.94.
- NADH + H+ + (2E)-Tetradecenoyl-[acp] -> NAD + Myristoyl-ACP in the cytosol. Tetradecanoyl-[acyl-carrier protein]:malonyl-CoA (EC 1.3.1.9), encoded by peg.341.
- Acetyl-CoA + Carboxybiotin-carboxyl-carrier protein <-> Malonyl-CoA + Holo-[carboxylase] in the cytosol. Acetyl-CoA:carbon-dioxide ligase (ADP-forming) (EC 6.4.1.2), encoded by peg.333 and peg.690.
- ATP + H2CO3 + Holo-[carboxylase] <-> ADP + Phosphate + H+ + Carboxybiotin-carboxyl-carrier protein in the cytosol. biotin-carboxyl-carrier-protein:carbon-dioxide ligase (ADP-forming) (EC 6.3.4.14), encoded by (peg.565 and peg.566 and peg.619) or (peg.565 and peg.566 and peg.967).